A KEGG organism pathway
Organism: Listeria monocytogenes SLCC7179 (serotype 3a) (Prokaryotes > Bacteria > Bacilli > Listeria)
The steps and any description are KEGG's general ones. This genome's genes are matched to them by orthology.

[Genes]
- mfd (LMOSLCC7179_0208): transcription-repair coupling factor [K03723; EC 5.6.2.4]
- uvrA (LMOSLCC7179_2399): excinuclease ABC, subunit A [K03701]
- uvrB (LMOSLCC7179_2400): excinuclease ABC, subunit B [K03702]
- uvrC (LMOSLCC7179_1201): excinuclease ABC, C subunit [K03703]
- pcrA (LMOSLCC7179_1731): ATP-dependent DNA helicase [K03657; EC 5.6.2.4]
- polA (LMOSLCC7179_1539): DNA polymerase I [K02335; EC 2.7.7.7]
- ligA (LMOSLCC7179_1730): DNA ligase, NAD-dependent [K01972; EC 6.5.1.2]
- LMOSLCC7179_0151: DNA repair helicase family protein [K10844; EC 5.6.2.3]

The pathway described above: Nucleotide excision repair - Listeria monocytogenes SLCC7179 (serotype 3a)
KEGG pathway lmos03420
Class: Genetic Information Processing > Replication and repair
